One subsystem of . (ModelSEED/MicrobiomeNotebooks), a genome-scale metabolic model of an organism or community that the file does not name: 7 reactions and 6 genes.
The model file names no subsystems; reactions are grouped by the subsystem or pathway that their identifiers have in BiGG, VMH, KEGG or MetaCyc, so a group may be only a fragment of its pathway.

reaction | equation | compartment | EC | gene rule | PMID
UDP-N-acetylmuramoyl-L-alanyl-D-glutamyl-L-lysine:alanyl-D-alanine | ATP + Ala-Ala + UDP-N-acetylmuramoyl-L-alanyl-gamma-D-glutamyl-L-lysine -> ADP + Phosphate + H+ + UDPMurAc(oyl-L-Ala-D-gamma-Glu-L-Lys-D-Ala-D-Ala) | cytosol | 6.3.2.10 | DMFJNH_07320 or DMFJNH_09875 | -
UDPMurAc(oyl-L-Ala-D-gamma-Glu-L-Lys-D-Ala-D-Ala):undecaprenyl-phosphate phospho-N-acetylmuramoyl-pentapeptide-transferase | Undecaprenylphosphate + UDPMurAc(oyl-L-Ala-D-gamma-Glu-L-Lys-D-Ala-D-Ala) <-> UMP + MurAc(oyl-L-Ala-D-gamma-Glu-L-Lys-D-Ala-D-Ala)-diphospho- undecaprenol | cytosol | 2.7.8.13 | DMFJNH_06180 | -
UDP-N-acetylmuramoyl-L-alanyl-gamma-D-glutamyl-meso-2,6-diaminopimeloyl-D-alanyl-D-alanine:undecaprenyl-phosphate phospho-N-acetylmuramoyl-pentapeptide-transferase | Undecaprenylphosphate + UDP-N-acetylmuramoyl-L-alanyl-D-glutamyl-6-carboxy-L-lysyl-D-alanyl- D-alanine <-> UMP + Undecaprenyl-diphospho-N-acetylmuramoyl-L-alanyl-D-glutamyl-meso-2-6-diaminopimeloyl-D-alanyl-D-alanine | cytosol | 2.7.8.13 | DMFJNH_06180 | -
UDP-N-acetyl-D-glucosamine:undecaprenyl-diphospho-N-acetylmuramoyl-L-alanyl-gamma-D-glutamyl-meso-2,6-diaminopimeloyl-D-alanyl-D-alanine 4-beta-N-acetylglucosaminlytransferase | UDP-N-acetylglucosamine + Undecaprenyl-diphospho-N-acetylmuramoyl-L-alanyl-D-glutamyl-meso-2-6-diaminopimeloyl-D-alanyl-D-alanine <-> UDP + Undecaprenyl-diphospho-N-acetylmuramoyl--N-acetylglucosamine-L-ala-D-glu-meso-2-6-diaminopimeloyl-D-ala-D-ala | cytosol | 2.4.1.227 | DMFJNH_06160 | -
UDP-N-acetyl-D-glucosamine:N-acetyl-alpha-D-muramyl(oyl-L-Ala-gamma-D-Glu-L-Lys-D-Ala-D-Ala)-diphosphoundecaprenol 4-beta-N-acetylglucosaminlytransferase | UDP-N-acetylglucosamine + MurAc(oyl-L-Ala-D-gamma-Glu-L-Lys-D-Ala-D-Ala)-diphospho- undecaprenol <-> UDP + Undecaprenyl-diphospho-N-acetylmuramoyl-(N-acetylglucosamine)-L-alanyl-gamma-D-glutamyl-L-lysyl-D-alanyl-D-alanine | cytosol | 2.4.1.227 | DMFJNH_06160 | -
Undecaprenyl-diphospho-N-acetylmuramoyl-(N-acetylglucosamine)-L-alanyl-gamma-D-glutamyl-L-lysyl-D-alanyl-D-alanine:ammonia ligase (ADP-forming) | ATP + NH3 + Undecaprenyl-diphospho-N-acetylmuramoyl-(N-acetylglucosamine)-L-alanyl-gamma-D-glutamyl-L-lysyl-D-alanyl-D-alanine -> ADP + Phosphate + H+ + Undecaprenyl-diphospho-N-acetylmuramoyl-(N-acetylglucosamine)-L-alanyl-D-isoglutaminyl-L-lysyl-D-alanyl-D-alanine | cytosol | 6.3.5.- | DMFJNH_19140 | -
Undecaprenyl-diphosphate phosphohydrolase | H2O + Bactoprenyl diphosphate -> Phosphate + 2 H+ + Undecaprenylphosphate | cytosol | 3.6.1.27 | DMFJNH_04960 | -

Genes: DMFJNH_06160, DMFJNH_06180, DMFJNH_19140, DMFJNH_07320, DMFJNH_09875, DMFJNH_04960

Subsystem: Peptidoglycan biosynthesis